EMBL GEMs Prevotella oulorum JCM 14966: Reactions with no subsystem
Organism: Prevotella oulorum JCM 14966
8 reactions and 7 genes.

- LL-2,6-Diaminoheptanedioate + 2-Oxoglutarate => L-Glutamate + H+ + H2O + 2,3,4,5-Tetrahydrodipicolinate in the cytosol. LL-diaminopimelate aminotransferase (EC 2.6.1.83), encoded by WP_025070871.1.
- 0.000215957 10-Formyltetrahydrofolate + 0.497466 L-Alanine + 0.000215957 S-Adenosyl-L-methionine + 0.286451 L-Arginine + 0.233442 L-Asparagine + 0.233442 L-Aspartate + 52.4155 ATP + 0.00504062 Calcium + 0.00504062 Chloride + 0.000557809 CoA + 9.68419e-05 Co2+ + 0.129292 CTP + 0.000686609 Cu2+ + 0.0886878 L-Cysteine + 0.0253397 DATP + 0.0261638 DCTP + 0.0261638 DGTP + 0.0253397 DTTP + 0.000215957 FAD + 0.00650293 Fe2+ + 0.00756142 Fe3+ + 0.254849 L-Glutamine + 0.254849 L-Glutamate + 0.59329 Glycine + 0.208303 GTP + 47.0666 H2O + 0.0917461 L-Histidine + 0.281354 L-Isoleucine + 0.189029 Potassium + 0.436303 L-Leucine + 0.332324 L-Lysine + 0.148832 L-Methionine + 0.00840103 Magnesium + 0.000215957 5,10-Methylenetetrahydrofolate + 0.000669178 Mn2+ + 9.68419e-05 Menaquinol 8 + 0.00177318 NAD+ + 0.000432883 NADP+ + 0.179414 L-Phenylalanine + 0.214074 L-Proline + 0.000215957 Pyridoxal 5'-phosphate + 0.000215957 Riboflavin + 0.208977 L-Serine + 0.004201 Sulfate + 0.000215957 5,6,7,8-Tetrahydrofolate + 0.000215957 Thiamine diphosphate + 0.245675 L-Threonine + 0.0550478 L-Tryptophan + 0.133541 L-Tyrosine + 0.0968419 Undecaprenyl-diphospho-N-acetylmuramoyl-(N-acetylglucosamine)-L-ala-D-glu-meso-2,6-diaminopimeloyl-D-ala-D-ala + 0.139553 UTP + 0.409798 L-Valine + 0.000330231 Zinc => 52.2462 ADP + 52.2462 H+ + 52.242 Phosphate + 0.749462 Diphosphate in the cytosol. Biomass reaction, no gene assigned.
- Oxidized glutathione + 2 H2O <=> 2 Reduced glutathione + Hydrogen peroxide in the extracellular space. Glutathione peroxidase, encoded by WP_025071208.1.
- 5-Formamido-1-(5-phospho-D-ribosyl)imidazole-4-carboxamide => H2O + IMP in the cytosol. IMP cyclohydrolase (EC 3.5.4.10), encoded by WP_025070809.1.
- 3-Phospho-D-glyceroyl phosphate + ADP <=> 3-Phospho-D-glycerate + ATP in the cytosol. Phosphoglycerate kinase, encoded by WP_025070772.1.
- 3-Phospho-D-glycerate <=> D-Glycerate 2-phosphate in the cytosol. Phosphoglycerate mutase (EC 5.4.2.12), encoded by WP_025069779.1.
- H+ + NADH + 2 NADP+ + Ferredoxin (reduced form 4:2) => NAD+ + 2 NADPH + Ferredoxin (oxidized form 4:2) in the cytosol. Ferredoxin : nadp reductase, encoded by WP_025070808.1.
- CoA + Pyruvate + Ferredoxin (oxidized form 4:2) <=> Acetyl-CoA + CO2 + H+ + Ferredoxin (reduced form 4:2) in the cytosol. Pyruvate synthase, encoded by WP_025070311.1.